One subsystem of Shewanella_baltica_S14_bc11_testmultiplegenomes (TheMEMOLab/SalmonMicrobialGenomeAtlas_SMGA), a genome-scale metabolic model of Shewanella baltica: 9 reactions and 8 genes.
The model file names no subsystems; reactions are grouped by the subsystem or pathway that their identifiers have in BiGG, VMH, KEGG or MetaCyc, so a group may be only a fragment of its pathway.

- 3 H2O + GTP → 3 H+ + Diphosphate + Formate + 2 5 Diamino 6 hydroxy 4 5 phosphoribosylamino pyrimidine in the cytosol. GTP 7 8 8 9 dihydrolase diphosphate forming (EC 3.5.4.25), encoded by Shewanella_baltica_S14_bc11__testmultiplegenomes.RAST.CDS.1170 or Shewanella_baltica_S14_bc11__testmultiplegenomes.RAST.CDS.2843.
- H2O + H+ + 2 5 Diamino 6 hydroxy 4 5 phosphoribosylamino pyrimidine → Ammonium + 5-Amino-6-(5'-phosphoribosylamino)uracil in the cytosol. 2 5 Diamino 6 hydroxy 4 5 phosphoribosylamino pyrimidine 2 aminohydrolase (EC 3.5.4.26), encoded by Shewanella_baltica_S14_bc11__testmultiplegenomes.RAST.CDS.1168.
- NADP+ + 5-Amino-6-(5'-phosphoribitylamino)uracil ⇌ H+ + NADPH + 5-Amino-6-(5'-phosphoribosylamino)uracil in the cytosol. 5 amino 6 5 phosphoribitylaminouracil NADP plus 1 oxidoreductase (EC 1.1.1.193), encoded by Shewanella_baltica_S14_bc11__testmultiplegenomes.RAST.CDS.1168.
- D-Ribulose 5-phosphate → H+ + Formate + 3,4-dihydroxy-2-butanone 4-phosphate in the cytosol. D ribulose 5 phosphate formate lyase L 3 4 dihydroxybutan 2 one 4 phosphate forming (EC 4.1.99.12), encoded by Shewanella_baltica_S14_bc11__testmultiplegenomes.RAST.CDS.1170 or Shewanella_baltica_S14_bc11__testmultiplegenomes.RAST.CDS.146.
- 4-(1-D-Ribitylamino)-5-aminouracil + 3,4-dihydroxy-2-butanone 4-phosphate → 2 H2O + H+ + Phosphate + 6,7-Dimethyl-8-(1-D-ribityl)lumazine in the cytosol. 5 amino 6 D ribitylaminouracil butanedionetransferase (EC 2.5.1.78), encoded by Shewanella_baltica_S14_bc11__testmultiplegenomes.RAST.CDS.1171.
- H+ + 2 6,7-Dimethyl-8-(1-D-ribityl)lumazine → Riboflavin + 4-(1-D-Ribitylamino)-5-aminouracil in the cytosol. 6 7 Dimethyl 8 1 D ribityllumazine 6 7 dimethyl 8 1 D ribityllumazine 2 3 butanediyltransferase (EC 2.5.1.9), encoded by Shewanella_baltica_S14_bc11__testmultiplegenomes.RAST.CDS.1169 or Shewanella_baltica_S14_bc11__testmultiplegenomes.RAST.CDS.2249.
- ATP + Riboflavin ⇌ H+ + ADP + FMN in the cytosol. ATP riboflavin 5 phosphotransferase (EC 2.7.1.26), encoded by Shewanella_baltica_S14_bc11__testmultiplegenomes.RAST.CDS.3439.
- ATP + FMN → Diphosphate + FAD in the cytosol. ATP FMN adenylyltransferase (EC 2.7.7.2), encoded by Shewanella_baltica_S14_bc11__testmultiplegenomes.RAST.CDS.3439.
- H2O + H+ + 2,5-diamino-6-ribitylamino-4(3H)-pyrimidinone 5'-phosphate → Ammonium + 5-Amino-6-(5'-phosphoribitylamino)uracil in the cytosol. 2 5 diamino 6 ribitylamino 43H pyrimidinone 5 phosphate deaminase (EC 3.5.4.-), encoded by Shewanella_baltica_S14_bc11__testmultiplegenomes.RAST.CDS.1168.

Subsystem: Riboflavin metabolism